iCTH665 (maranasgroup/iCTH669): Limonene and pinene degradation
Organism: an organism or community that the file does not name
7 reactions and 8 genes.
The model file names no subsystems; reactions are grouped by the subsystem or pathway that their identifiers have in BiGG, VMH, KEGG or MetaCyc, so a group may be only a fragment of its pathway.

- H2O_c + NAD_c + Perillaldehyde_c <=> 2 H plus c + NADH_c + Perillic acid c in the cytosol. Perillyl aldehyde:NAD+ oxidoreductase (EC 1.2.1.3), encoded by GenBank_Aldehyde_Dehydrogenase_Clo1313_2911. KEGG R06366.
- ATP_c + CoA_c + Perillic acid c => ADP_c + Perillyl CoA c + Phosphate_c in the cytosol. perillic acid:CoA ligase (ADP-forming) (EC 6.2.1.-), encoded by GenBank_AMP__dependent_synthetase_and_ligase_Clo1313_2099 or GenBank_AMP__dependent_synthetase_and_ligase_Clo1313_1994 or GenBank_AMP__dependent_synthetase_and_ligase_Clo1313_0677 or GenBank_amino_acid_adenylation_domain_protein_Clo1313_2577. KEGG R06367.
- H2O_c + Perillyl CoA c <=> 2-Hydroxy-4-isopropenylcyclohexane-1-carboxyl-CoA in the cytosol. 2-hydroxy-4-isopropenylcyclohexane-1-carboxyl-CoA hydro-lyase (EC 4.2.1.-), encoded by GenBank_polysaccharide_biosynthesis_protein_CapD_Clo1313_2997 or GenBank_polysaccharide_biosynthesis_protein_CapD_Clo1313_0239 or GenBank_polysaccharide_biosynthesis_protein_CapD_Clo1313_2905. KEGG R06369.
- 3R 3 Isopropenyl 6 oxoheptanoate c + ATP_c + CoA_c => cpd08261_c + ADP_c + Phosphate_c in the cytosol. (3R)-3-isopropenyl-6-oxoheptanoate:CoA ligase (ADP-forming) (EC 6.2.1.-), encoded by GenBank_AMP__dependent_synthetase_and_ligase_Clo1313_2099 or GenBank_AMP__dependent_synthetase_and_ligase_Clo1313_1994 or GenBank_AMP__dependent_synthetase_and_ligase_Clo1313_0677 or GenBank_amino_acid_adenylation_domain_protein_Clo1313_2577. KEGG R06396.
- ATP_c + cis 2 Methyl 5 isopropylhexa 2 5 dienoic acid c + CoA_c => AMP_c + cis 2 Methyl 5 isopropylhexa 2 5 dienoyl CoA c + PPi_c in the cytosol. cis-2-Methyl-5-isopropylhexa-2,5-dienoate-CoA ligase (EC 6.2.1.-), encoded by GenBank_AMP__dependent_synthetase_and_ligase_Clo1313_2099 or GenBank_AMP__dependent_synthetase_and_ligase_Clo1313_1994 or GenBank_AMP__dependent_synthetase_and_ligase_Clo1313_0677 or GenBank_amino_acid_adenylation_domain_protein_Clo1313_2577. KEGG R06409.
- ATP_c + CoA_c + trans 2 Methyl 5 isopropylhexa 2 5 dienoic acid c => AMP_c + PPi_c + trans 2 Methyl 5 isopropylhexa 2 5 dienoyl CoA c in the cytosol. trans-2-Methyl-5-isopropylhexa-2,5-dienoate-CoA ligase (EC 6.2.1.-), encoded by GenBank_AMP__dependent_synthetase_and_ligase_Clo1313_2099 or GenBank_AMP__dependent_synthetase_and_ligase_Clo1313_1994 or GenBank_AMP__dependent_synthetase_and_ligase_Clo1313_0677 or GenBank_amino_acid_adenylation_domain_protein_Clo1313_2577. KEGG R06410.
- 3R 3 Isopropenyl 6 oxoheptanoate c + ATP_c + CoA_c => cpd08261_c + AMP_c + PPi_c in the cytosol. (3R)-3-isopropenyl-6-oxoheptanoate:CoA ligase (AMP-forming) (EC 6.2.1.-), encoded by GenBank_AMP__dependent_synthetase_and_ligase_Clo1313_2099 or GenBank_AMP__dependent_synthetase_and_ligase_Clo1313_1994 or GenBank_AMP__dependent_synthetase_and_ligase_Clo1313_0677 or GenBank_amino_acid_adenylation_domain_protein_Clo1313_2577. KEGG R06515.

Genes: GenBank_Aldehyde_Dehydrogenase_Clo1313_2911, GenBank_AMP__dependent_synthetase_and_ligase_Clo1313_2099, GenBank_AMP__dependent_synthetase_and_ligase_Clo1313_1994, GenBank_AMP__dependent_synthetase_and_ligase_Clo1313_0677, GenBank_amino_acid_adenylation_domain_protein_Clo1313_2577, GenBank_polysaccharide_biosynthesis_protein_CapD_Clo1313_2997, GenBank_polysaccharide_biosynthesis_protein_CapD_Clo1313_0239, GenBank_polysaccharide_biosynthesis_protein_CapD_Clo1313_2905